Purine conversions in Ralstonia pseudosolanacearum GMI1000
Subsystem of Ralstonia_solanacearum_GMI1000_SEED_model (yw595/SEED), a genome-scale metabolic model of Ralstonia pseudosolanacearum GMI1000. It holds 21 reactions and 16 genes.

1. Adenosine ribohydrolase (rxn00927), EC 3.2.2.1
   H2O + Adenosine <=> D-Ribose + Adenine  (cytosol)
   Genes: peg.2548

2. Inosine ribohydrolase (rxn01299), EC 3.2.2.1
   H2O + Inosine <=> D-Ribose + HYXN  (cytosol)
   Genes: peg.2548

3. Guanosine ribohydrolase (rxn01226), EC 3.2.2.1
   H2O + Guanosine <=> D-Ribose + Guanine  (cytosol)
   Genes: peg.2548

4. Xanthosine ribohydrolase (rxn01545), EC 3.2.2.1
   H2O + Xanthosine <=> D-Ribose + XAN  (cytosol)
   Genes: peg.2548

5. GMP:pyrophosphate phosphoribosyltransferase (rxn00915), EC 2.4.2.7
   PRPP + Guanine => PPi + GMP  (cytosol)
   Genes: peg.2812

6. Guanine aminohydrolase (rxn01225), EC 3.5.4.3
   H2O + H+ + Guanine => NH3 + XAN  (cytosol)
   Genes: (peg.2099) or (peg.2119)

7. IMP:pyrophosphate phosphoribosyltransferase (rxn00836), EC 2.4.2.8
   PRPP + HYXN => PPi + IMP  (cytosol)
   Genes: peg.2812

8. IMP:NAD+ oxidoreductase (rxn00834), EC 1.1.1.205
   H2O + NAD + IMP <=> NADH + H+ + XMP  (cytosol)
   Genes: (peg.1429) or (peg.1563)

9. Xanthosine-5'-phosphate:L-glutamine amido-ligase (AMP-forming) (rxn00917), EC 6.3.5.2
   H2O + ATP + L-Glutamine + XMP => PPi + AMP + L-Glutamate + H+ + GMP  (cytosol)
   Genes: peg.1431

10. IMP:L-aspartate ligase (GDP-forming) (rxn00838), EC 6.3.4.4
   GTP + L-Aspartate + IMP => Phosphate + GDP + 2 H+ + Adenylosuccinate  (cytosol)
   Genes: peg.1226

11. N6-(1,2-Dicarboxyethyl)AMP AMP-lyase (rxn00800), EC 4.3.2.2
   Adenylosuccinate <=> AMP + Fumarate  (cytosol)
   Genes: peg.2720

12. AMP phosphoribohydrolase (rxn00131), EC 3.2.2.4
   H2O + AMP <=> ribose-5-phosphate + Adenine  (cytosol)
   Genes: peg.3654

13. AMP:pyrophosphate phosphoribosyltransferase (rxn00139), EC 2.4.2.8
   PRPP + Adenine => PPi + AMP  (cytosol)
   Genes: peg.417

14. Deoxyadenosine aminohydrolase (rxn01858), EC 3.5.4.4
   H2O + H+ + Deoxyadenosine => NH3 + Deoxyinosine  (cytosol)
   Genes: peg.2098

15. ATP:AMP phosphotransferase (rxn00097), EC 2.7.4.3
   ATP + AMP <=> 2 ADP  (cytosol)
   Genes: peg.2533

16. ATP:deoxyadenosine 5'-phosphotransferase (rxn01508), EC 2.7.1.76
   ATP + Deoxyadenosine <=> ADP + dAMP  (cytosol)
   Genes: peg.2629

17. ATP:AMP phosphotransferase (rxn01127), EC 2.7.4.3
   ATP + dAMP <=> ADP + dADP  (cytosol)
   Genes: peg.2533

18. dGTP triphosphohydrolase (rxn01352), EC 3.1.5.1
   H2O + dGTP <=> H+ + Deoxyguanosine + Triphosphate  (cytosol)
   Genes: peg.2968

19. ATP:deoxyguanosine 5'-phosphotransferase (rxn01444), EC 2.7.1.113
   ATP + Deoxyguanosine <=> ADP + dGMP  (cytosol)
   Genes: peg.2629

20. Adenosine aminohydrolase (rxn01137), EC 3.5.4.4
   H2O + H+ + Adenosine => NH3 + Inosine  (cytosol)
   Genes: peg.2098

21. ATP:nucleoside-diphosphate phosphatransferase (rxn00237), EC 2.7.4.6
   ATP + GDP <=> ADP + GTP  (cytosol)
   Genes: peg.1211

Genes: peg.2548, peg.2629, peg.1431, peg.2720, peg.2098, peg.1429, peg.1563, peg.3654, peg.2533, peg.2812, peg.417, peg.1226, peg.2099, peg.2119, peg.2968, peg.1211